Glycerolipid metabolism in Enorma massiliensis phI
Subsystem of 1118060.3 (emmamglass/ProbioticsAndWomensHealth), a genome-scale metabolic model of Enorma massiliensis phI. It holds 10 reactions and 14 genes.
The model file names no subsystems; reactions are grouped by the subsystem or pathway that their identifiers have in BiGG, VMH, KEGG or MetaCyc, so a group may be only a fragment of its pathway.
Identifiers like sgp:SpiGrapes_2883 are KEGG genes, often of other species, which seem to stand in for this genome's matching genes.

1. Triacylglycerol acylhydrolase, EC 3.1.1.3
   Triglyceride + H2O <-> 1,2-Diacyl-sn-glycerol + Fatty acid + H+  (cytosol)
   Genes: sgp:SpiGrapes_2883

2. Acyl-Coa:1,2-Diacyl-Sn-Glycerol O-Acyltransferase, EC 2.3.1.20
   CoA + Triglyceride <-> Acyl-CoA + 1,2-Diacyl-sn-glycerol  (cytosol)
   Genes: slv:SLIV_05380 or ami:Amir_1031

3. Diacylglycerol Acylhydrolase, EC 3.1.1.3, 3.1.1.79
   1,2-Diacyl-sn-glycerol + H2O <-> Carboxylic acid + Glyceride + H+  (cytosol)
   Genes: sgp:SpiGrapes_2883

4. Monoacylglycerol Acylhydrolase, EC 3.1.1.23, 3.1.1.79
   H2O + Glyceride <-> Carboxylic acid + H+ + Glycerol  (cytosol)
   Genes: toy:FO059_13460

5. Glycerol:Nad+ 2-Oxidoreductase, EC 1.1.1.6
   Glycerol + NAD <-> NADH + H+ + Glycerone  (cytosol)
   Genes: pcat:Pcatena_12520 or caer:CSV91_09720

6. ATP:glycerol 3-phosphotransferase, EC 2.7.1.30
   ATP + Glycerol <-> ADP + H+ + Glycerol-3-phosphate  (cytosol)
   Genes: cgo:Corgl_0180

7. UDPglucose:1,2-diacylglycerol 3-D-glucosyltransferase, EC 2.4.1.157, 2.4.1.336
   UDP-glucose + 1,2-Diacyl-sn-glycerol <-> Glcbeta1->3acyl2Gro + UDP  (cytosol)
   Genes: cgo:Corgl_1015

8. Phosphatidylglycerol:Membrane-Derived-Oligosaccharide-D-Glucose Glycerophosphotransferase, EC 2.7.8.20
   Diglucosyl-diacylglycerol + Phosphatidylglycerol <-> Glycerophosphoglycoglycerolipid + 1,2-Diacyl-sn-glycerol  (cytosol)
   Genes: minf:MESINF_2052 or orn:DV701_17895

9. ATP:1,2-diacylglycerol 3-phosphotransferase, EC 2.7.1.107
   ATP + 1,2-Diacyl-sn-glycerol <-> 1,2-diacyl-sn-glycerol 3-phosphate + ADP + H+  (cytosol)
   Genes: apr:Apre_0330 or dfo:Dform_01519 or caer:CSV91_01370

10. Digalactosyl-diacylglycerol galactohydrolase, EC 3.2.1.22
   2,3-Di-O-acyl-1-O-(6-O-alpha-D-galactosyl-beta-D-galactosyl)-D- glycerol + H2O <-> MGDG + alpha-D-Galactose  (cytosol)
   Genes: olo:ADJ70_09505